# Cardiolipin Biosynthesis CL(14:0/20:4(5Z,8Z,11Z,14Z)/14:0/22:5(4Z,7Z,10Z,13Z,16Z)) (SMP0202057)

Organism: Homo sapiens
Category: Metabolic

## Summary
Cardiolipin (CL) is an important component of the inner mitochondrial membrane where it constitutes about 20% of the total lipid composition. It is essential for the optimal function of numerous enzymes that are involved in mitochondrial energy metabolism (Wikipedia). Cardiolipin biosynthesis occurs mainly in the mitochondria, but there also exists an alternative synthesis route for CDP-diacylglycerol that takes place in the endoplasmic reticulum. This second route may supplement this pathway. All membrane-localized enzymes are coloured dark green in the image. First, dihydroxyacetone phosphate (or glycerone phosphate) from glycolysis is used by the cytosolic enzyme glycerol-3-phosphate dehydrogenase [NAD(+)] to synthesize sn-glycerol 3-phosphate. Second, the mitochondrial outer membrane enzyme glycerol-3-phosphate acyltransferase esterifies an acyl-group to the sn-1 position of sn-glycerol 3-phosphate to form 1-acyl-sn-glycerol 3-phosphate (lysophosphatidic acid or LPA). Third, the enzyme 1-acyl-sn-glycerol-3-phosphate acyltransferase converts LPA into phosphatidic acid (PA or 1,2-diacyl-sn-glycerol 3-phosphate) by esterifying an acyl-group to the sn-2 position of the glycerol backbone. PA is then transferred to the inner mitochondrial membrane to continue cardiolipin synthesis. Fourth, magnesium-dependent phosphatidate cytidylyltransferase catalyzes the conversion of PA into CDP-diacylglycerol. Fifth, CDP-diacylglycerol--glycerol-3-phosphate 3-phosphatidyltransferase synthesizes phosphatidylglycerophosphate (PGP). Sixth, phosphatidylglycerophosphatase and protein-tyrosine phosphatase dephosphorylates PGP to form phosphatidylglycerol (PG). Last, cardiolipin synthase catalyzes the synthesis of cardiolipin by transferring a phosphatidyl group from a second CDP-diacylglycerol to PG. It requires a divalent metal cation cofactor.

## Reactions among these elements
1. Dihydroxyacetone phosphate + NADH => Glycerol 3-phosphate + NAD; catalysed by Glycerol-3-phosphate dehydrogenase [NAD(+)], cytoplasmic (GPD1)
2. CDP-DG(14:0/20:4(5Z,8Z,11Z,14Z)) + Glycerol 3-phosphate => PGP(14:0/20:4(5Z,8Z,11Z,14Z)) + Cytidine monophosphate; catalysed by CDP-diacylglycerol--glycerol-3-phosphate 3-phosphatidyltransferase, mitochondrial
3. Tetradecanoyl-CoA  + Glycerol 3-phosphate => Coenzyme A + LysoPA(14:0/0:0); catalysed by Glycerol-3-phosphate acyltransferase (GPAM), glycerol-3-phosphate acyltransferase
4. LysoPA(14:0/0:0) + Arachidonyl-CoA => Coenzyme A + PA(14:0/20:4(5Z,8Z,11Z,14Z)); catalysed by 1-Acyl-sn-glycerol-3-phosphate acyltransferase epsilon

## Proteins
Glycerol-3-phosphate dehydrogenase [NAD(+)], cytoplasmic (GPD1, P21695); 1-Acyl-sn-glycerol-3-phosphate acyltransferase epsilon (AGPAT5, Q9NUQ2); Phosphatidate cytidylyltransferase 2 (CDS2, O95674); CDP-diacylglycerol--glycerol-3-phosphate 3-phosphatidyltransferase, mitochondrial (PGS1, Q32NB8); Phosphatidylglycerophosphatase and protein-tyrosine phosphatase 1 (PTPMT1, Q8WUK0); Cardiolipin synthase (CRLS1, Q9UJA2); Glycerol-3-phosphate acyltransferase

## Genes in the diagram
GPAM

## Metabolites
Arachidonyl-CoA; CDP-DG(14:0/20:4(5Z,8Z,11Z,14Z)); Coenzyme A; Cytidine monophosphate; Cytidine triphosphate; Dihydroxyacetone phosphate; Glycerol 3-phosphate; Hydrogen Ion; LysoPA(14:0/0:0); NAD; NADH; PA(14:0/20:4(5Z,8Z,11Z,14Z)); PG(16:0/16:0); PGP(14:0/20:4(5Z,8Z,11Z,14Z)); Phosphate; Pyrophosphate; Tetradecanoyl-CoA ; Water

## References
PMID 16678169, PMID 21173190, PMID 22409430, PMID 16460752, PMID 24549054, PMID 7772607, PMID 14702039, PMID 17974005